Cardiolipin Biosynthesis CL(20:4(5Z,8Z,11Z,14Z)/20:2(11Z,14Z)/20:4(5Z,8Z,11Z,14Z)/18:4(6Z,9Z,12Z,15Z)) (SMP0247108)

Organism: Homo sapiens
Category: Metabolite Pathway / Metabolic

Description
Cardiolipin (CL) is an important component of the inner mitochondrial membrane where it constitutes about 20% of the total lipid composition. It is essential for the optimal function of numerous enzymes that are involved in mitochondrial energy metabolism (Wikipedia). Cardiolipin biosynthesis occurs mainly in the mitochondria, but there also exists an alternative synthesis route for CDP-diacylglycerol that takes place in the endoplasmic reticulum. This second route may supplement this pathway. All membrane-localized enzymes are coloured dark green in the image. First, dihydroxyacetone phosphate (or glycerone phosphate) from glycolysis is used by the cytosolic enzyme glycerol-3-phosphate dehydrogenase [NAD(+)] to synthesize sn-glycerol 3-phosphate. Second, the mitochondrial outer membrane enzyme glycerol-3-phosphate acyltransferase esterifies an acyl-group to the sn-1 position of sn-glycerol 3-phosphate to form 1-acyl-sn-glycerol 3-phosphate (lysophosphatidic acid or LPA). Third, the enzyme 1-acyl-sn-glycerol-3-phosphate acyltransferase converts LPA into phosphatidic acid (PA or 1,2-diacyl-sn-glycerol 3-phosphate) by esterifying an acyl-group to the sn-2 position of the glycerol backbone. PA is then transferred to the inner mitochondrial membrane to continue cardiolipin synthesis. Fourth, magnesium-dependent phosphatidate cytidylyltransferase catalyzes the conversion of PA into CDP-diacylglycerol. Fifth, CDP-diacylglycerol--glycerol-3-phosphate 3-phosphatidyltransferase synthesizes phosphatidylglycerophosphate (PGP). Sixth, phosphatidylglycerophosphatase and protein-tyrosine phosphatase dephosphorylates PGP to form phosphatidylglycerol (PG). Last, cardiolipin synthase catalyzes the synthesis of cardiolipin by transferring a phosphatidyl group from a second CDP-diacylglycerol to PG. It requires a divalent metal cation cofactor.

Metabolites
Arachidonyl-CoA; CDP-DG(20:4(5Z,8Z,11Z,14Z)/20:2(11Z,14Z)); Coenzyme A; Cytidine monophosphate; Cytidine triphosphate; Dihydroxyacetone phosphate; Eicosadienoyl-CoA; Glycerol 3-phosphate; Hydrogen Ion; LysoPA(20:4(5Z,8Z,11Z,14Z)/0:0); NAD; NADH; PA(20:4(5Z,8Z,11Z,14Z)/20:2(11Z,14Z)); PG(16:0/16:0); PGP(20:4(5Z,8Z,11Z,14Z)/20:2(11Z,14Z)); Phosphate; Pyrophosphate; Water

References
PMID 16678169, PMID 21173190, PMID 22409430, PMID 16460752, PMID 24549054, PMID 7772607, PMID 14702039, PMID 17974005